# De Novo Triacylglycerol Biosynthesis TG(18:0/20:0/20:4(8Z,11Z,14Z,17Z)) (SMP0089969, PW090989)

Organism: Rattus norvegicus
Category: Metabolic

## Description
A triglyceride (TG, triacylglycerol, TAG, or triacylglyceride) is an ester derived from glycerol and three fatty acids. Triglycerides are the main constituents of body fat in humans and other animals, as well as vegetable fat. They are also present in the blood to enable the bidirectional transference of adipose fat and blood glucose from the liver, and are a major component of human skin oils (Wikipedia). De novo biosynthesis of triglycerides is also known as the phosphatidic acid pathway, and it is mainly associated with the liver and adipose tissue. All membrane-localized enzymes are coloured dark green in the image. First, dihydroxyacetone phosphate (or glycerone phosphate) from glycolysis is used by the cytosolic enzyme glycerol-3-phosphate dehydrogenase [NAD(+)] to synthesize sn-glycerol 3-phosphate. Second, the mitochondrial outer membrane enzyme glycerol-3-phosphate acyltransferase esterifies an acyl-group to the sn-1 position of sn-glycerol 3-phosphate to form 1-acyl-sn-glycerol 3-phosphate (lysophosphatidic acid or LPA). The next three steps are localized to the endoplasmic reticulum membrane. The enzyme 1-acyl-sn-glycerol-3-phosphate acyltransferase converts LPA into phosphatidic acid (1,2-diacyl-sn-glycerol 3-phosphate) by esterifying an acyl-group to the sn-2 position of the glycerol backbone. Next, magnesium-dependent phosphatidate phosphatase catalyzes the conversion of phosphatidic acid into diacylglycerol. Last, the enzyme diacylglycerol O-acyltransferase synthesizes triacylglycerol from diacylglycerol and a fatty acyl-CoA.

## Proteins
Glycerol-3-phosphate dehydrogenase [NAD(+)] (Gpd1l, D3ZAP9); Glycerol-3-phosphate acyltransferase 2, mitochondrial (Gpat2, D3ZI76); 1-acylglycerol-3-phosphate O-acyltransferase 1; Lipin 2; Diacylglycerol O-acyltransferase 1 (Dgat1, Q9ERM3)

## Metabolites
Coenzyme A; DG(18:0/20:0/0:0); Dihydroxyacetone phosphate; Eicosanoyl-CoA; Eicosatetraenoyl-CoA; Glycerol 3-phosphate; Hydrogen Ion; LPA(18:0/0:0); NAD; NADH; PA(18:0/20:0); Phosphate; Stearoyl-CoA; TG(18:0/20:0/20:4(8Z,11Z,14Z,17Z)); Water

## Steps
1. NADH + Dihydroxyacetone phosphate + Hydrogen Ion => NAD + Glycerol 3-phosphate; catalysed by Glycerol-3-phosphate dehydrogenase [NAD(+)], cytoplasmic (Gpd1l)
2. Stearoyl-CoA + Glycerol 3-phosphate => Coenzyme A + LPA(18:0/0:0); catalysed by Glycerol-3-phosphate acyltransferase 2, mitochondrial (Gpat2)
3. Transport: LPA(18:0/0:0) [Mitochondrial Outer Membrane] => LPA(18:0/0:0) [Endoplasmic Reticulum Membrane]
4. Eicosanoyl-CoA + LPA(18:0/0:0) => Coenzyme A + PA(18:0/20:0); catalysed by 1-acylglycerol-3-phosphate O-acyltransferase 1
5. PA(18:0/20:0) + Water => DG(18:0/20:0/0:0) + Phosphate; catalysed by Lipin 2
6. DG(18:0/20:0/0:0) + Eicosatetraenoyl-CoA => TG(18:0/20:0/20:4(8Z,11Z,14Z,17Z)) + Coenzyme A; catalysed by Diacylglycerol O-acyltransferase (Dgat1)

## Linked pathways
Glycolysis via Dihydroxyacetone phosphate